Gut microbiome atlas model msp_0344: Steroid hormone biosynthesis
Organism: [Anaerotruncus] sp. CAG:390 (metagenomic species pangenome msp_0344)
8 reactions.
The model file names no subsystems; reactions are grouped by the subsystem or pathway that their identifiers have in BiGG, VMH, KEGG or MetaCyc, so a group may be only a fragment of its pathway.

1. Testosterone:NAD+ oxidoreductase, EC 1.1.1.51, 1.1.1.63, 1.1.1.239
   NADH + H+ + Androstenedione -> NAD + Testosterone  (cytosol)

2. Estrone 3-sulfate sulfohydrolase, EC 3.1.6.1
   H2O + Estrone 3-sulfate -> Sulfate + H+ + Estrone  (cytosol)

3. Estradiol-17beta:NAD+ 17-oxidoreductase, EC 1.1.1.51, 1.1.1.62
   NADH + H+ + Estrone -> NAD + Estradiol  (cytosol)

4. Estradiol-17beta:NADP+ 17-oxidoreductase, EC 1.1.1.51, 1.1.1.62
   NADPH + H+ + Estrone -> NADP + Estradiol  (cytosol)

5. Estriol:NAD+ 17-oxidoreductase, EC 1.1.1.62
   NADH + H+ + 16alpha-Hydroxyestrone -> NAD + Estriol  (cytosol)

6. Estriol:NADP+ 17-oxidoreductase, EC 1.1.1.62
   NADP + Estriol <-> NADPH + H+ + 16alpha-Hydroxyestrone  (cytosol)

7. 11beta,17beta-dihydroxy-4-androsten-3-one:NAD+ 17-oxidoreductase, EC 1.1.1.62
   NADH + H+ + 4-Androsten-11beta-ol-3,17-dione -> NAD + 11beta-Hydroxytestosterone  (cytosol)

8. 11beta,17beta-dihydroxy-4-androsten-3-one:NADP+ 17-oxidoreductase, EC 1.1.1.62
   NADP + 11beta-Hydroxytestosterone <-> NADPH + H+ + 4-Androsten-11beta-ol-3,17-dione  (cytosol)